One subsystem of Gut microbiome atlas model msp_0555, a genome-scale metabolic model of [Subdoligranulum] sp. CAG:314 & CIM:MAG 76 (metagenomic species pangenome msp_0555): 3 reactions.
The model file names no subsystems; reactions are grouped by the subsystem or pathway that their identifiers have in BiGG, VMH, KEGG or MetaCyc, so a group may be only a fragment of its pathway.

1. Acetyl-CoA:orthophosphate acetyltransferase, EC 2.3.1.8
   Phosphate + Acetyl-CoA + H+ <=> CoA + Acetylphosphate  (cytosol)

2. ATP:acetate phosphotransferase, EC 2.7.2.1, 2.7.2.15
   ADP + Acetylphosphate => ATP + Acetate + H+  (cytosol)

3. rxn01758
   H2O + NAD + 3-Sulfinoalanine => NADH + H+ + L-Cysteate  (cytosol)

Subsystem: Taurine and hypotaurine metabolism